One subsystem of m9-EX_ttdca_e:3.19-myristic_acidContext_Model (extrevaro/e-merlin), a genome-scale metabolic model of Pseudomonas putida KT2440: 12 reactions and 13 genes.
The model file names no subsystems; reactions are grouped by the subsystem or pathway that their identifiers have in BiGG, VMH, KEGG or MetaCyc, so a group may be only a fragment of its pathway.

- D-Glucose 6-phosphate + NADP+ -> 6-phospho-D-glucono-1,5-lactone + H+ + NADPH in the cytosol. Glucose 6-phosphate dehydrogenase (EC 1.1.1.363, 1.1.1.49), encoded by PP_1022 or PP_4042 or PP_5351.
- 6-phospho-D-glucono-1,5-lactone + H2O -> 6-Phospho-D-gluconate + H+ in the cytosol. 6-phosphogluconolactonase (EC 3.1.1.31), encoded by PP_1023.
- 6-Phospho-D-gluconate -> 2-Dehydro-3-deoxy-D-gluconate 6-phosphate + H2O in the cytosol. 6-phosphogluconate dehydratase (EC 4.2.1.12), encoded by PP_1010.
- 2-Dehydro-3-deoxy-D-gluconate 6-phosphate -> Glyceraldehyde 3-phosphate + Pyruvate in the cytosol. 2-dehydro-3-deoxy-phosphogluconate aldolase (EC 4.1.2.14, 4.1.2.55), encoded by PP_1024.
- Glyceraldehyde 3-phosphate + Sedoheptulose 7-phosphate <-> D-Erythrose 4-phosphate + D-Fructose 6-phosphate in the cytosol. Transaldolase (EC 2.2.1.2), encoded by PP_2168.
- D-Erythrose 4-phosphate + D-Xylulose 5-phosphate <-> Glyceraldehyde 3-phosphate + D-Fructose 6-phosphate in the cytosol. Transketolase (EC 2.2.1.1), encoded by PP_4965.
- Alpha-D-Ribose 5-phosphate + D-Xylulose 5-phosphate <-> Glyceraldehyde 3-phosphate + Sedoheptulose 7-phosphate in the cytosol. Transketolase (EC 2.2.1.1), encoded by PP_4965.
- 6-Phospho-D-gluconate + NADP+ -> CO2 + NADPH + D-Ribulose 5-phosphate in the cytosol. Phosphogluconate dehydrogenase (EC 1.1.1.351, 1.1.1.44), encoded by PP_4043.
- D-Ribulose 5-phosphate <-> D-Xylulose 5-phosphate in the cytosol. Ribulose 5-phosphate 3-epimerase (EC 5.1.3.1), encoded by PP_0415.
- Alpha-D-Ribose 5-phosphate <-> D-Ribulose 5-phosphate in the cytosol. Ribose-5-phosphate isomerase (EC 5.3.1.6), encoded by PP_5150.
- D-Glucose 6-phosphate <-> Beta D glucose 6 phosphate C6H11O9P in the cytosol. Glucose 6 phosphate isomerase (EC 5.1.3.15, 5.3.1.9), encoded by PP_1808 or PP_4701.
- Beta D glucose 6 phosphate C6H11O9P + NADP+ -> 6-phospho-D-glucono-1,5-lactone + H+ + NADPH in the cytosol. Beta-D-Glucose-6-phosphate NADP+ 1-oxoreductase (EC 1.1.1.363, 1.1.1.49), encoded by PP_1022 or PP_4042 or PP_5351.

Subsystem: Pentose phosphate pathway